Transport, Outer Membrane in an organism or community that the file does not name
Subsystem of SRR9205980.asm1 (Gibbons-Lab/2021_microbiome_course_data), a genome-scale metabolic model of an organism or community that the file does not name. It holds 23 reactions and 7 genes.
The model file names no subsystems; reactions are grouped by the subsystem or pathway that their identifiers have in BiGG, VMH, KEGG or MetaCyc, so a group may be only a fragment of its pathway.

reaction | equation | compartment | EC | gene rule | PMID
1,4-alpha-D-glucan transport via diffusion (extracellular to periplasm) irreversible | 1,4-alpha-D-glucan [extracellular space] => 1,4-alpha-D-glucan [periplasm] | several | 2.4.1.161 | - | -
Ampicilin transport  extracellular | Ampicillin [extracellular space] <=> Ampicillin [periplasm] | several | - | - | -
L Carnosine transport via diffusion  extracellular to periplasm | L-Carnosine [extracellular space] <=> L-Carnosine [periplasm] | several | - | - | -
Chloramphenicol transport via TolC system | Chloramphenicol [periplasm] + H+ [periplasm] => Chloramphenicol [extracellular space] + H+ [cytosol] | several | - | k141_57_28 or (k141_47_47 and k141_48_71) or (k141_47_45 and k141_48_71 and k141_63_120) | -
Deoxyadenosine transport via diffusion (extracellular to periplasm) | Deoxyadenosine [extracellular space] <=> Deoxyadenosine [periplasm] | several | - | - | -
Deoxycytidine transport via diffusion (extracellular to periplasm) | Deoxycytidine [extracellular space] <=> Deoxycytidine [periplasm] | several | - | - | -
Doxorubicin transport via TolC system | Doxorubicin [periplasm] + H+ [periplasm] => Doxorubicin [extracellular space] + H+ [cytosol] | several | - | k141_47_47 and k141_48_71 | -
Deoxyuridine transport via diffusion (extracellular to periplasm) | Deoxyuridine [extracellular space] <=> Deoxyuridine [periplasm] | several | - | - | -
Ferric-dicitrate transport via ton system (extracellular) | Fe(III)dicitrate [extracellular space] + H+ [periplasm] => Fe(III)dicitrate [periplasm] + H+ [cytosol] | several | - | k141_43_175 | -
Fe-enterobactin transport via ton system (extracellular) | Fe-enterobactin [extracellular space] + H+ [periplasm] => Fe-enterobactin [periplasm] + H+ [cytosol] | several | - | k141_43_175 | -
Fusidic acid transport via TolC system | Fusidic acid [periplasm] + H+ [periplasm] => Fusidic acid [extracellular space] + H+ [cytosol] | several | - | k141_47_47 and k141_48_71 | -
Inosine transport via diffusion (extracellular to periplasm) | Inosine [extracellular space] <=> Inosine [periplasm] | several | - | - | -
M xylene  outer membrane porin transport | M-Xylene [extracellular space] <=> M-Xylene [periplasm] | several | - | - | -
Heme ton dependend transport system  extracellular to periplasm | H+ [periplasm] + Protoheme [extracellular space] => H+ [cytosol] + Protoheme [periplasm] | several | - | k141_48_399 | -
Pentanoate transport via diffusion (extracellular to periplasm) | Pentanoate [extracellular space] <=> Pentanoate [periplasm] | several | - | - | -
P xylene  outer membrane porin transport | P-methyltoluene [extracellular space] <=> P-methyltoluene [periplasm] | several | - | - | -
R 3 Hydroxy acid transport diffusion C50  extracellular to periplasm | 3 Hydroxypentanoic acid [periplasm] <=> 3 Hydroxypentanoic acid [extracellular space] | several | - | - | -
Salmochelin S4 Fe III transport via ton system extracellular | H+ [periplasm] + Salmochelin-S4-Fe-III [extracellular space] => H+ [cytosol] + Salmochelin-S4-Fe-III [periplasm] | several | - | k141_48_399 | -
Trinitrotoluene transport via diffusion  extracellular to periplasm  irreversible | 2 4 6 Trinitrotoluene [extracellular space] => 2 4 6 Trinitrotoluene [periplasm] | several | - | - | -
Toluene  outer membrane porin transport | Toluene [extracellular space] <=> Toluene [periplasm] | several | - | - | -
Tetracycline transport via TolC system | H+ [periplasm] + Tetracycline [periplasm] => H+ [cytosol] + Tetracycline [extracellular space] | several | - | k141_57_28 or (k141_47_47 and k141_48_71) or (k141_47_45 and k141_48_71 and k141_63_120) | -
Novobiocin transport via diffusion (extracellular to periplasm) | Novobiocin [extracellular space] <=> Novobiocin [periplasm] | several | - | none (spontaneous) | -
Novobiocin transport via TolC system | H+ [periplasm] + Novobiocin [periplasm] => H+ [cytosol] + Novobiocin [extracellular space] | several | - | k141_47_47 and k141_48_71 | -